(-)-dehydrodiconiferyl alcohol degradation in an organism or community that the file does not name
Subsystem of metaCycRxns (SysBioChalmers/RAVEN), a genome-scale metabolic model of an organism or community that the file does not name. It holds 7 reactions.

- (-)-(2R,3S)-dehydrodiconiferyl alcohol + NAD → (-)-DCA-L + NADH + H+. RXN-15818, no gene assigned. PMID 24916011.
- (-)-DCA-L + NAD + H2O → (-)-DCA C(1-) + NADH + 2 H+. RXN-15819 (EC 1.2.1.29), no gene assigned. PMID 24916011.
- (-)-DCA C(1-) + ETR-Quinones → (-)-DCA-CL + ETR-Quinols. RXN-15823, no gene assigned. PMID 24916011.
- (-)-DCA-CL + H2O ⇌ (-)-dehydrodiconiferyl acid aldehyde gem-diol. RXN-18022, no gene assigned.
- (-)-dehydrodiconiferyl acid aldehyde gem-diol + ETR-Quinones → (-)-DCA-CC + ETR-Quinols + H+. RXN-15822, no gene assigned. PMID 24916011.
- (-)-DCA-CC + H+ → CO2 + (2E)-3-{4-hydroxy-3-[(E)-2-(4-hydroxy-3-methoxyphenyl)ethenyl]-5-methoxyphenyl}prop-2-enoate. RXN-15821, no gene assigned. PMID 24916011.
- (2E)-3-{4-hydroxy-3-[(E)-2-(4-hydroxy-3-methoxyphenyl)ethenyl]-5-methoxyphenyl}prop-2-enoate + O2 → 5-formylferulate + Vanillin. RXN-15820, no gene assigned. PMID 24916011.